A KEGG organism pathway
Organism: Desulfosarcina widdelii (Prokaryotes > Bacteria > Thermodesulfobacteriota > Desulfosarcina)
Projected from a reference pathway through KEGG orthologs, so not all of it need apply to this organism.

[Reaction sequence 1]
1) Sulfate => Adenylyl sulfate. ATP + Sulfate <=> Diphosphate + Adenylyl sulfate (R00529, EC 2.7.7.4). Catalysed by sulfate adenylyltransferase: sopT (DSCW_04420), sat (DSCW_35520).
2) Adenylyl sulfate => Sulfite. AMP + Sulfite + FAD <=> Adenylyl sulfate + FADH2 (R08553, EC 1.8.99.2). Catalysed by adenylylsulfate reductase, subunit A: aprA (DSCW_40200), DSCW_42360; adenylylsulfate reductase, subunit B: aprB (DSCW_40190), aspB (DSCW_42370).
3) Sulfite => Protein-trisulfide. Protein-trisulfide + NAD+ + 3 H2O <=> Protein dithiol + Sulfite + NADH + H+ (R00861, EC 1.8.1.22). Catalysed by dissimilatory sulfite reductase alpha subunit: dsvA (DSCW_41400); dissimilatory sulfite reductase beta subunit: dsvB (DSCW_41410).
4) Protein-trisulfide => Hydrogen sulfide. Hydrogen sulfide + Protein dithiol + 2 p-Benzoquinone <=> Protein-trisulfide + 2 Hydroquinone (R13227, EC 1.8.5.10). Catalysed by [DsrC]-trisulfide reductase subunit M: DSCW_62090; [DsrC]-trisulfide reductase subunit K: DSCW_62100; [DsrC]-trisulfide reductase subunit J: DSCW_62110; [DsrC]-trisulfide reductase subunit O: DSCW_62120; [DsrC]-trisulfide reductase subunit P: DSCW_62130.

[Further reactions]
- Hydrogen sulfide => L-Cysteine. O-Acetyl-L-serine + Hydrogen sulfide <=> L-Cysteine + Acetate (R00897, EC 2.5.1.47). Catalysed by cysteine synthase: cysK (DSCW_62760).

This pathway is Sulfur cycle - Desulfosarcina widdelii.
KEGG pathway dwd01320
Class: Pathway map

[Modules complete in this genome]
- Cysteine biosynthesis, serine => cysteine (M00021)
- Dissimilatory sulfate reduction, sulfate => H2S (M00596)
